A KEGG organism pathway
Organism: Nostoc sp. PCC 7120 (Prokaryotes > Bacteria > Cyanobacteriota > Nostoc)
The steps and any description are KEGG's general ones. This genome's genes are matched to them by orthology.

## Genes
apcA (all0450): allophycocyanin alpha subunit [K02092]
apcA (alr0021): allophycocyanin alpha subunit [K02092]
apcB (alr0022): allophycocyanin beta subunit [K02093]
apcC (asr0023): phycobilisome core linker protein Lc7.8 [K02094]
apcD (all3653): allophycocyanin [K02095]
apcE (alr0020): phycobilisome core-membrane linker protein [K02096]
apcF (all2327): phycobilisome core component [K02097]
cpcA (alr0529): phycocyanin alpha chain [K02284]
cpcB (alr0528): phycocyanin beta chain [K02285]
cpcC (alr0530): phycocyanin-associated rod linker protein [K02286]
cpcD (asr0531): rod-capping linker polypeptide [K02287]
cpcE (alr0532): phycocyanobilin lyase alpha subunit [K02288; EC 4.4.1.32]
cpcF (alr0533): phycocyanobilin lyase beta subunit [K02289; EC 4.4.1.32]
cpcG1 (alr0534): phycobilisome rod-core linker protein [K02290]
cpcG2 (alr0535): phycobilisome rod-core linker protein [K02290]
cpcG3 (alr0536): phycobilisome rod-core linker protein [K02290]
cpcG4 (alr0537): phycobilisome rod-core linker protein [K02290]
pecA (alr0524): phycoerythrocyanin alpha chain [K02628]
pecB (alr0523): phycoerythrocyanin beta chain [K02629]
pecC (alr0525): phycoerythrocyanin-associated rod linker protein [K02630]
pecE (alr0526): bilin biosynthesis protein [K02631; EC 4.4.1.31]
pecF (alr0527): bilin biosynthesis protein [K02632; EC 4.4.1.31]

This pathway is Photosynthesis - antenna proteins - Nostoc sp. PCC 7120.
KEGG pathway ana00196
Class: Metabolism > Energy metabolism
